Fischerella-sp-NIES-3754 (paromita98/RECONSTRUCTION-OF-GENOME-SCALE-METABOLIC-MODEL): L-tryptophan degradation VIII (to tryptophol)
Organism: an organism or community that the file does not name
3 reactions and 1 gene.

reaction | equation | compartment | EC | gene rule | PMID
L-Tryptophan:2-oxoglutarate aminotransferase | 2-Oxoglutarate + L-Tryptophan <=> L-Glutamate + Indolepyruvate | cytosol | 2.6.1.1, 2.6.1.57, 2.6.1.27 | NZ_AP017305_1_3475754_3476911 | -
5-Hydroxy-L-tryptophan:2-oxoglutarate aminotransferase | 2-Oxoglutarate + 5-Hydroxy-L-tryptophan <=> L-Glutamate + 5-Hydroxyindolepyruvate | cytosol | 2.6.1.1, 2.6.1.57, 2.6.1.27 | NZ_AP017305_1_3475754_3476911 | -
3-(indol-3-yl)pyruvate carboxy-lyase [(2-indol-3-yl)acetaldehyde-forming] | H+ + Indolepyruvate => CO2 + Indoleacetaldehyde | cytosol | 4.1.1.43 | - | -